AGORA2 Escherichia coli KTE29: Lysine metabolism
Organism: Escherichia coli KTE29
22 reactions and 25 genes.

reaction | equation | compartment | EC | gene rule | PMID
Lysine biosynthesis AAA pathway 2/AcetylCoA to Lysine | N2-Acetyl-L-aminoadipyl-delta-phosphate + NADPH → N2-Acetyl-L-aminoadipate semialdehyde + NADP+ + phosphate | cytosol | - | WP_001289162.1 or WEQ_RS05740 or WP_000799956.1 | -
N2-(D-1-carboxylethyl)-L-lysine:NADP+ oxidoreductase (L-lysine-forming) | H2O + Lysopine + NADP+ ⇌ H+ + L-lysine + NADPH + Pyruvate | cytosol | - | WP_001295331.1 or WEQ_RS20640 | -
Formation of Homocitrulline | Carbamoyl phosphate + L-lysine ⇌ H+ + Homocitrulline + phosphate | cytosol | - | WP_001583338.1 | -
Lysine 2,3-aminomutase (EC 5.4.3.2) | L-lysine ⇌ (3S)-3,6-Diaminohexanoate | cytosol | 5.4.3.2 | WEQ_RS02125 | -
lysine decarboxylase | H+ + L-lysine → 1,5-Diaminopentane + CO2 | cytosol | 4.1.1.18 | (WP_000978649.1 or WP_001295380.1) or WEQ_RS02205 or WEQ_RS00085 | -
Cadaverine aminotranferase | 1,5-Diaminopentane + 2-Oxoglutarate → L-glutamate + H2O + H+ + Piperideine | cytosol | - | - | -
5-aminopentanoate:2-oxoglutarate aminotransferase | 5-Aminopentanoate + 2-Oxoglutarate ⇌ L-glutamate + 5-Oxopentanoate | cytosol | 2.6.1.48 | - | -
succinyldiaminopimelate transaminase | 2-Oxoglutarate + N-Succinyl-LL-2,6-diaminoheptanedioate ⇌ L-glutamate + N-Succinyl-2-L-amino-6-oxoheptanedioate | cytosol | 2.6.1.17 | 1169348.3.3285_8.peg | -
glutarate-semialdehyde:NAD+ oxidoreductase | H2O + NAD+ + 5-Oxopentanoate ⇌ Glutarate + 2 H+ + NADH | cytosol | 1.2.1.20 | - | -
glutaryl-CoA synthetase | ATP + CoA + Glutarate → ADP + glutaryl-CoA(5-) + phosphate | cytosol | 6.2.1.6 | - | -
Piperideine dehydrogenase | 2 H2O + NAD+ + Piperideine → 5-Aminopentanoate + H+ + NADH | cytosol | 1.5.1 | - | -
Lysine racemase | L-lysine ⇌ D-lysine | cytosol | - | WEQ_RS03640 or WEQ_RS11005 | -
D-2,6-Diaminohexanoic acid 5,6-aminomutase | D-lysine ⇌ 2,5-Diaminohexanoate | cytosol | - | WP_000045290.1 | -
4-hydroxy-tetrahydrodipicolinate synthase | L-Aspartate 4-semialdehyde + Pyruvate ⇌ 4-hydroxy-tetrahydrodipicolinate + H2O + H+ | cytosol | - | 1169348.3.2386.peg | -
4-hydroxy-tetrahydrodipicolinate reductase | 4-hydroxy-tetrahydrodipicolinate + H+ + NADH ⇌ H2O + NAD+ + 2,3,4,5-Tetrahydrodipicolinate | cytosol | - | 1169348.3.4374.peg | -
tetrahydrodipicolinate succinylase | H2O + Succinyl-CoA + 2,3,4,5-Tetrahydrodipicolinate → CoA + N-Succinyl-2-L-amino-6-oxoheptanedioate | cytosol | 2.3.1.117 | 1169348.3.4511.peg | -
N-acetyl-L,L-diaminopimelate deacetylase | H2O + N6-Acetyl-LL-2,6-diaminoheptanedioate ⇌ LL-2,6-Diaminoheptanedioate + Acetate | cytosol | 3.5.1.47 | 1169348.3.3753_17.peg | -
diaminopimelate epimerase | LL-2,6-Diaminoheptanedioate ⇌ meso-2,6-Diaminoheptanedioate | cytosol | 5.1.1.7 | WP_001160654.1 or WEQ_RS03810 | -
diaminopimelate decarboxylase | meso-2,6-Diaminoheptanedioate + H+ → CO2 + L-lysine | cytosol | 4.1.1.20 | 1169348.3.2094_21.peg or 1169348.3.3768_22.peg | -
HMR 6975 | S-Adenosyl-L-methionine + Peptidyl-L-lysine → Protein N6-Methyl-L-Lysine + S-Adenosyl-L-homocysteine | cytosol | 2.1.1.43 | WEQ_RS11500 | -
S-Adenosyl-L-Methionine:Cytochrome-C-L-Lysine N6-Methyltransferase | Protein N6-Methyl-L-Lysine + S-Adenosyl-L-methionine → Protein N6,N6-dimethyl-L-lysine + S-Adenosyl-L-homocysteine | cytosol | 2.1.1.43 | WEQ_RS11500 | -
succinyl-diaminopimelate desuccinylase | H2O + N-Succinyl-LL-2,6-diaminoheptanedioate → LL-2,6-Diaminoheptanedioate + Succinate | cytosol | 3.5.1.18 | 1169348.3.2378.peg | -